Lactobacillus mucosae LM1 (Tjmoutinho/Lactobacillus): superpathway of chorismate metabolism
Organism: Limosilactobacillus mucosae LM1
3 reactions and 2 genes.
The model file names no subsystems; reactions are grouped by the subsystem or pathway that their identifiers have in BiGG, VMH, KEGG or MetaCyc, so a group may be only a fragment of its pathway.

- H2O + GTP -> Formate + H+ + 7,8-Dihydroneopterin 3'-triphosphate in the cytosol. GTP 7,8-8,9-dihydrolase (EC 3.5.4.16), encoded by 1130798_._3_._peg_._970 or 1130798_._3_._peg_._627.
- 1-4-Dihydroxy-2-naphthoate + Farnesylfarnesylgeraniol -> CO2 + PPi + 2-Demethylmenaquinol 8 in the cytosol. 1,4-dihydroxy-2-naphthoate octaprenyltransferase (EC 2.5.1.74), no gene assigned.
- S-Adenosyl-L-methionine + 2-Demethylmenaquinol 8 -> S-Adenosyl-homocysteine + H+ + Menaquinol 8 in the cytosol. S-adenosylmethione:2-demthylmenaquinole methyltransferase (menaquinone 8) (EC 2.1.1.163), no gene assigned.